starting_model (opencobra/cobratoolbox): Transport,extracellular
Organism: Homo sapiens
4 reactions and 3 genes.

reaction | equation | compartment | EC | gene rule | PMID
TRIODTHY | Bicarbonate [cytosol] + 3,3,5-triiodo-L-thyronine [extracellular space] ⇌ Bicarbonate [extracellular space] + 3,3,5-triiodo-L-thyronine [cytosol] | several | - | - | -
Lkynrtr | L Kynurenine C10H12N2O3 [extracellular space] ⇌ L-kynurenine [cytosol] | several | - | SLC43A1 or SLC43A2 | -
Lkynrtr2 | L-phenylalanine [extracellular space] + L-kynurenine [cytosol] → L-phenylalanine [cytosol] + L Kynurenine C10H12N2O3 [extracellular space] | several | - | SLC7A8 | -
Lkynrtr3 | L-leucine [extracellular space] + L-kynurenine [cytosol] → L-leucine [cytosol] + L Kynurenine C10H12N2O3 [extracellular space] | several | - | SLC43A1 | -